EMBL GEMs Oceanobacillus caeni HM6: Transport, Inner Membrane
Organism: Oceanobacillus caeni HM6
91 reactions and 40 genes.
The model file names no subsystems; reactions are grouped by the subsystem or pathway that their identifiers have in BiGG, VMH, KEGG or MetaCyc, so a group may be only a fragment of its pathway.

1. 1,2 diacylglycerol transport via flipping (periplasm to cytoplasm, n-C16:0) (12DGR160tipp)
   1,2-Diacyl-sn-glycerol (dihexadecanoyl, n-C16:0) [periplasm] -> 1,2-Diacyl-sn-glycerol (dihexadecanoyl, n-C16:0) [cytosol]

2. 2-Acyl-sn-glycero-3-phosphatidate (n-C18:0) transporter via facilitated diffusion (periplasm) (2AGPA180tipp)
   2-octadecanoyl-sn-glycerol 3-phosphate [periplasm] -> 2-octadecanoyl-sn-glycerol 3-phosphate [cytosol]

3. 2-Acyl-sn-glycero-3-phosphatidate (n-C18:1) transporter via facilitated diffusion (periplasm) (2AGPA181tipp)
   2-octadec-11-enoyl-sn-glycerol 3-phosphate [periplasm] -> 2-octadec-11-enoyl-sn-glycerol 3-phosphate [cytosol]

4. 2-Acyl-sn-glycero-3-phosphoethanolamine (n-C12:0) transporter via facilitated diffusion (periplasm) (2AGPE120tipp)
   2-Acyl-sn-glycero-3-phosphoethanolamine (n-C12:0) [periplasm] -> 2-Acyl-sn-glycero-3-phosphoethanolamine (n-C12:0) [cytosol]

5. 2-Acyl-sn-glycero-3-phosphoethanolamine (n-C14:0) transporter via facilitated diffusion (periplasm) (2AGPE140tipp)
   2-Acyl-sn-glycero-3-phosphoethanolamine (n-C14:0) [periplasm] -> 2-Acyl-sn-glycero-3-phosphoethanolamine (n-C14:0) [cytosol]

6. 2-Acyl-sn-glycero-3-phosphoethanolamine (n-C14:1) transporter via facilitated diffusion (periplasm) (2AGPE141tipp)
   2-Acyl-sn-glycero-3-phosphoethanolamine (n-C14:1) [periplasm] -> 2-Acyl-sn-glycero-3-phosphoethanolamine (n-C14:1) [cytosol]

7. 2-Acyl-sn-glycero-3-phosphoethanolamine (n-C16:0) transporter via facilitated diffusion (periplasm) (2AGPE160tipp)
   2-Acyl-sn-glycero-3-phosphoethanolamine (n-C16:0) [periplasm] -> 2-Acyl-sn-glycero-3-phosphoethanolamine (n-C16:0) [cytosol]

8. 2-Acyl-sn-glycero-3-phosphoethanolamine (n-C16:1) transporter via facilitated diffusion (periplasm) (2AGPE161tipp)
   2-Acyl-sn-glycero-3-phosphoethanolamine (n-C16:1) [periplasm] -> 2-Acyl-sn-glycero-3-phosphoethanolamine (n-C16:1) [cytosol]

9. 2-Acyl-sn-glycero-3-phosphoethanolamine (n-C18:0) transporter via facilitated diffusion (periplasm) (2AGPE180tipp)
   2-Acyl-sn-glycero-3-phosphoethanolamine (n-C18:0) [periplasm] -> 2-Acyl-sn-glycero-3-phosphoethanolamine (n-C18:0) [cytosol]

10. 2-Acyl-sn-glycero-3-phosphoethanolamine (n-C18:1) transporter via facilitated diffusion (periplasm) (2AGPE181tipp)
   2-Acyl-sn-glycero-3-phosphoethanolamine (n-C18:1) [periplasm] -> 2-Acyl-sn-glycero-3-phosphoethanolamine (n-C18:1) [cytosol]

11. 2-Acyl-sn-glycero-3-phosphoglycerol (n-C16:0) transporter via facilitated diffusion (periplasm) (2AGPG160tipp)
   2-Acyl-sn-glycero-3-phosphoglycerol (n-C16:0) [periplasm] -> 2-Acyl-sn-glycero-3-phosphoglycerol (n-C16:0) [cytosol]

12. 2-Acyl-sn-glycero-3-phosphoglycerol (n-C16:1) transporter via facilitated diffusion (periplasm) (2AGPG161tipp)
   2-Acyl-sn-glycero-3-phosphoglycerol (n-C16:1) [periplasm] -> 2-Acyl-sn-glycero-3-phosphoglycerol (n-C16:1) [cytosol]

13. 2-Acyl-sn-glycero-3-phosphoglycerol (n-C18:1) transporter via facilitated diffusion (periplasm) (2AGPG181tipp)
   2-Acyl-sn-glycero-3-phosphoglycerol (n-C18:1) [periplasm] -> 2-Acyl-sn-glycero-3-phosphoglycerol (n-C18:1) [cytosol]

14. 2DHGLCNkt tpp (2DHGLCNkt_tpp)
   H+ [periplasm] + 2-Dehydro-D-gluconate [periplasm] -> H+ [cytosol] + 2-Dehydro-D-gluconate [cytosol]

15. 3,4DHBZ1t LPAREN pp RPAREN (3_4DHBZ1t_pp)
   H+ [periplasm] + 3,4-Dihydroxybenzoate [periplasm] <-> H+ [cytosol] + 3,4-Dihydroxybenzoate [cytosol]

16. H+/Isovalerate symport (periplasm) (3MBt2pp)
   H+ [periplasm] + 3-Methylbutanoic acid [periplasm] -> H+ [cytosol] + 3-Methylbutanoic acid [cytosol]
   Genes: WP_060667625.1

17. 4-hydroxybenzoaldehyde transport in via proton symport  (periplasm) (4HBALDt2pp)
   H+ [periplasm] + 4-Hydroxybenzaldehyde [periplasm] -> H+ [cytosol] + 4-Hydroxybenzaldehyde [cytosol]

18. 4 hydroxyphenylacetate transport in via proton symport periplasm (4HOXPACt2pp)
   H+ [periplasm] + 4-Hydroxyphenylacetate [periplasm] -> H+ [cytosol] + 4-Hydroxyphenylacetate [cytosol]
   Genes: WP_047184142.1

19. Acetoacetate transport via proton symport  (periplasm) (ACACt2pp)
   Acetoacetate [periplasm] + H+ [periplasm] <-> Acetoacetate [cytosol] + H+ [cytosol]
   Genes: WP_060668009.1

20. Acetate reversible transport via proton symport (periplasm) (ACt2rpp)
   Acetate [periplasm] + H+ [periplasm] <-> Acetate [cytosol] + H+ [cytosol]
   Genes: WP_060667625.1

21. Na+/Acetate symport (periplasm) (ACt4pp)
   Acetate [periplasm] + Sodium [periplasm] <-> Acetate [cytosol] + Sodium [cytosol]
   Genes: WP_060667625.1 or WP_083452471.1

22. Adenine transport via proton symport (reversible) (periplasm) (ADEt2rpp)
   Adenine [periplasm] + H+ [periplasm] <-> Adenine [cytosol] + H+ [cytosol]
   Genes: WP_060667867.1

23. D-alanyl-D-alanine (DalaDala) transport via ABC system (periplasm) (ALAALAabcpp)
   ATP [cytosol] + H2O [cytosol] + D-Alanyl-D-alanine [periplasm] -> ADP [cytosol] + D-Alanyl-D-alanine [cytosol] + H+ [cytosol] + Phosphate [cytosol]
   Genes: (WP_047184103.1 and WP_047184105.1 and WP_047185421.1 and WP_060667990.1 and WP_060667991.1) or (WP_047184103.1 and WP_047184915.1 and WP_047185421.1 and WP_060667990.1 and WP_060667991.1)

24. L-arginine transport via ABC system (periplasm) (ARGabcpp), EC 3.6.3.21
   ATP [cytosol] + H2O [cytosol] + L-Arginine [periplasm] -> ADP [cytosol] + L-Arginine [cytosol] + H+ [cytosol] + Phosphate [cytosol]
   Genes: WP_060667823.1 and WP_060667885.1

25. Aspartate transport via proton symport (2 H) (periplasm) (ASPt2_2pp)
   L-Aspartate [periplasm] + 2 H+ [periplasm] -> L-Aspartate [cytosol] + 2 H+ [cytosol]

26. Butyrate transport via proton symport, reversible (periplasm) (BUTt2rpp)
   Butyrate (n-C4:0) [periplasm] + H+ [periplasm] <-> Butyrate (n-C4:0) [cytosol] + H+ [cytosol]
   Genes: WP_060667625.1 or WP_060668009.1

27. Butyrate transport via sodium symport (periplasm) (BUTt4pp)
   Butyrate (n-C4:0) [periplasm] + Sodium [periplasm] -> Butyrate (n-C4:0) [cytosol] + Sodium [cytosol]
   Genes: WP_060667625.1

28. Benzaldehyde transport in via proton symport (periplasm) (BZALt2pp)
   H+ [periplasm] + Benzaldehyde [periplasm] -> H+ [cytosol] + Benzaldehyde [cytosol]

29. Catechol transport via diffusion   periplasm (CATECHOLtpp)
   Catechol [periplasm] <-> Catechol [cytosol]

30. L-Cysteinylglycine (Cys-Gly) transport via ABC system (periplasm) (CGLYabcpp)
   ATP [cytosol] + H2O [cytosol] + Cys-Gly [periplasm] -> ADP [cytosol] + Cys-Gly [cytosol] + H+ [cytosol] + Phosphate [cytosol]
   Genes: (WP_047184103.1 and WP_047184105.1 and WP_047185421.1 and WP_060667990.1 and WP_060667991.1) or (WP_047184103.1 and WP_047184915.1 and WP_047185421.1 and WP_060667990.1 and WP_060667991.1)

31. Choline transport via proton symport (periplasm) (CHLt2pp)
   Choline [periplasm] + H+ [periplasm] -> Choline [cytosol] + H+ [cytosol]
   Genes: WP_060668473.1 or WP_060669306.1

32. CO2 transporter via diffusion (periplasm) (CO2tpp)
   CO2 [periplasm] <-> CO2 [cytosol]
   Genes: none (spontaneous)

33. L-carnitine outward transport (H+ antiport) (CRNt2rpp)
   L-Carnitine [periplasm] + H+ [periplasm] <-> L-Carnitine [cytosol] + H+ [cytosol]

34. Cytosine transport in via proton symport (periplasm) (CSNt2pp)
   Cytosine [periplasm] + H+ [periplasm] -> Cytosine [cytosol] + H+ [cytosol]
   Genes: WP_060668092.1

35. D-alanine transport in via proton symport (periplasm) (DALAt2pp)
   D-Alanine [periplasm] + H+ [periplasm] -> D-Alanine [cytosol] + H+ [cytosol]

36. D-arabinose transport via proton antiport (periplasm) (DARBt3ipp)
   H+ [periplasm] + D Arabinose [cytosol] -> H+ [cytosol] + D Arabinose [periplasm]
   Genes: WP_060667784.1

37. Ethanol reversible transport via diffusion (periplasm) (ETOHtrpp)
   Ethanol [periplasm] <-> Ethanol [cytosol]
   Genes: none (spontaneous)

38. D-glucuronate transport via proton symport, reversible (periplasm) (GLCURt2rpp)
   D-Glucuronate [periplasm] + H+ [periplasm] <-> D-Glucuronate [cytosol] + H+ [cytosol]
   Genes: WP_060668186.1

39. L-glutamine transport via ABC system (periplasm) (GLNabcpp), EC 3.6.3.21
   ATP [cytosol] + H2O [cytosol] + L-Glutamine [periplasm] -> ADP [cytosol] + L-Glutamine [cytosol] + H+ [cytosol] + Phosphate [cytosol]
   Genes: (WP_060667823.1 and WP_060667885.1) or (WP_047184270.1 and WP_060667884.1 and WP_060667885.1)

40. Glycolate transport via proton symport, reversible (periplasm) (GLYCLTt2rpp)
   Glycolate [periplasm] + H+ [periplasm] <-> Glycolate [cytosol] + H+ [cytosol]

41. Glycolate transport via sodium symport (periplasm) (GLYCLTt4pp)
   Glycolate [periplasm] + Sodium [periplasm] -> Glycolate [cytosol] + Sodium [cytosol]
   Genes: WP_083452471.1

42. Glycerol transport via channel (periplasm) (GLYCtpp)
   Glycerol [cytosol] <-> Glycerol [periplasm]
   Genes: none (spontaneous)

43. Guanine transport in via proton symport (periplasm) (GUAt2pp)
   Guanine [periplasm] + H+ [periplasm] -> Guanine [cytosol] + H+ [cytosol]
   Genes: WP_060667867.1

44. H2O transport via diffusion (periplasm) (H2Otpp)
   H2O [periplasm] <-> H2O [cytosol]
   Genes: none (spontaneous)

45. H2s transport (periplasm) (H2St1pp)
   Hydrogen sulfide [cytosol] -> Hydrogen sulfide [periplasm]
   Genes: none (spontaneous)

46. Hexanoate transport via proton symport, reversible (periplasm) (HEXt2rpp)
   H+ [periplasm] + Hexanoate (n-C6:0) [periplasm] <-> H+ [cytosol] + Hexanoate (n-C6:0) [cytosol]
   Genes: WP_060668009.1

47. L-histidine transport via ABC system (periplasm) (HISabcpp), EC 3.6.3.21
   ATP [cytosol] + H2O [cytosol] + L-Histidine [periplasm] -> ADP [cytosol] + H+ [cytosol] + L-Histidine [cytosol] + Phosphate [cytosol]
   Genes: WP_060667823.1 and WP_060667885.1

48. Hypoxanthine transport in via proton symport (periplasm) (HXANt2pp)
   H+ [periplasm] + Hypoxanthine [periplasm] -> H+ [cytosol] + Hypoxanthine [cytosol]
   Genes: WP_060667867.1

49. Na+/myo-inositol symporter (periplasm) (INOSTt4pp)
   Myo-Inositol [periplasm] + Sodium [periplasm] -> Myo-Inositol [cytosol] + Sodium [cytosol]
   Genes: WP_060667763.1

50. L-lysine transport via ABC system (periplasm) (LYSabcpp), EC 3.6.3.21
   ATP [cytosol] + H2O [cytosol] + L-Lysine [periplasm] -> ADP [cytosol] + H+ [cytosol] + L-Lysine [cytosol] + Phosphate [cytosol]
   Genes: WP_060667823.1 and WP_060667885.1

51. Methanol reversible transport via diffusion (periplasm) (MEOHtrpp)
   Methanol [periplasm] <-> Methanol [cytosol]
   Genes: none (spontaneous)

52. Methanesulfonate transport via ABC system (periplasm) (MSO3abcpp)
   ATP [cytosol] + H2O [cytosol] + Methanesulfonate [periplasm] -> ADP [cytosol] + H+ [cytosol] + Methanesulfonate [cytosol] + Phosphate [cytosol]
   Genes: WP_047186616.1 and WP_060667716.1 and WP_060667717.1

53. Oxalate:Formate antiporter (periplasm) (OXFOt4pp)
   Formate [cytosol] + Oxalate [periplasm] <-> Oxalate [cytosol] + Formate [periplasm]

54. Phosphatidate transport via ABC system (n-C16:0, periplasm) (PA160abcpp)
   ATP [cytosol] + H2O [cytosol] + 1,2-dihexadecanoyl-sn-glycerol 3-phosphate [cytosol] -> ADP [cytosol] + H+ [cytosol] + Phosphate [cytosol] + 1,2-dihexadecanoyl-sn-glycerol 3-phosphate [periplasm]
   Genes: WP_047184735.1 or WP_060669229.1

55. Phosphatidate transport via ABC system (n-C18:1, periplasm) (PA181abcpp)
   ATP [cytosol] + H2O [cytosol] + 1,2-dioctadec-11-enoyl-sn-glycerol 3-phosphate [cytosol] -> ADP [cytosol] + H+ [cytosol] + Phosphate [cytosol] + 1,2-dioctadec-11-enoyl-sn-glycerol 3-phosphate [periplasm]
   Genes: WP_047184735.1 or WP_060669229.1

56. Phosphatidylethanolamine transport via ABC system (n-C12:0, periplasm) (PE120abcpp)
   ATP [cytosol] + H2O [cytosol] + Phosphatidylethanolamine (didodecanoyl, n-C12:0) [cytosol] -> ADP [cytosol] + H+ [cytosol] + Phosphate [cytosol] + Phosphatidylethanolamine (didodecanoyl, n-C12:0) [periplasm]
   Genes: WP_047184735.1 or WP_060669229.1

57. Phosphatidylethanolamine transport via ABC system (n-C14:0, periplasm) (PE140abcpp)
   ATP [cytosol] + H2O [cytosol] + Phosphatidylethanolamine (ditetradecanoyl, n-C14:0) [cytosol] -> ADP [cytosol] + H+ [cytosol] + Phosphate [cytosol] + Phosphatidylethanolamine (ditetradecanoyl, n-C14:0) [periplasm]
   Genes: WP_047184735.1 or WP_060669229.1

58. Phosphatidylethanolamine transport via ABC system (n-C14:1, periplasm) (PE141abcpp)
   ATP [cytosol] + H2O [cytosol] + Phosphatidylethanolamine (ditetradec-7-enoyl, n-C14:1) [cytosol] -> ADP [cytosol] + H+ [cytosol] + Phosphate [cytosol] + Phosphatidylethanolamine (ditetradec-7-enoyl, n-C14:1) [periplasm]
   Genes: WP_047184735.1 or WP_060669229.1

59. Phosphatidylethanolamine transport via ABC system (n-C16:0, periplasm) (PE160abcpp)
   ATP [cytosol] + H2O [cytosol] + Phosphatidylethanolamine (dihexadecanoyl, n-C16:0) [cytosol] -> ADP [cytosol] + H+ [cytosol] + Phosphate [cytosol] + Phosphatidylethanolamine (dihexadecanoyl, n-C16:0) [periplasm]
   Genes: WP_047184735.1 or WP_060669229.1

60. Phosphatidylethanolamine transport via ABC system (n-C16:1, periplasm) (PE161abcpp)
   ATP [cytosol] + H2O [cytosol] + Phosphatidylethanolamine (dihexadec-9enoyl, n-C16:1) [cytosol] -> ADP [cytosol] + H+ [cytosol] + Phosphate [cytosol] + Phosphatidylethanolamine (dihexadec-9enoyl, n-C16:1) [periplasm]
   Genes: WP_047184735.1 or WP_060669229.1

61. Phosphatidylethanolamine transport via ABC system (n-C18:0, periplasm) (PE180abcpp)
   ATP [cytosol] + H2O [cytosol] + Phosphatidylethanolamine (dioctadecanoyl, n-C18:0) [cytosol] -> ADP [cytosol] + H+ [cytosol] + Phosphate [cytosol] + Phosphatidylethanolamine (dioctadecanoyl, n-C18:0) [periplasm]
   Genes: WP_047184735.1 or WP_060669229.1

62. Phosphatidylethanolamine transport via ABC system (n-C18:1, periplasm) (PE181abcpp)
   ATP [cytosol] + H2O [cytosol] + Phosphatidylethanolamine (dioctadec-11-enoyl, n-C18:1) [cytosol] -> ADP [cytosol] + H+ [cytosol] + Phosphate [cytosol] + Phosphatidylethanolamine (dioctadec-11-enoyl, n-C18:1) [periplasm]
   Genes: WP_047184735.1 or WP_060669229.1

63. Phosphatidylglycerol transport via ABC system (n-C12:0, periplasm) (PG120abcpp)
   ATP [cytosol] + H2O [cytosol] + Phosphatidylglycerol (didodecanoyl, n-C12:0) [cytosol] -> ADP [cytosol] + H+ [cytosol] + Phosphate [cytosol] + Phosphatidylglycerol (didodecanoyl, n-C12:0) [periplasm]
   Genes: WP_047184735.1 or WP_060669229.1

64. Phosphatidylglycerol transport via ABC system (n-C14:0, periplasm) (PG140abcpp)
   ATP [cytosol] + H2O [cytosol] + Phosphatidylglycerol (ditetradecanoyl, n-C14:0) [cytosol] -> ADP [cytosol] + H+ [cytosol] + Phosphate [cytosol] + Phosphatidylglycerol (ditetradecanoyl, n-C14:0) [periplasm]
   Genes: WP_047184735.1 or WP_060669229.1

65. Phosphatidylglycerol transport via ABC system (n-C16:0, periplasm) (PG160abcpp)
   ATP [cytosol] + H2O [cytosol] + Phosphatidylglycerol (dihexadecanoyl, n-C16:0) [cytosol] -> ADP [cytosol] + H+ [cytosol] + Phosphate [cytosol] + Phosphatidylglycerol (dihexadecanoyl, n-C16:0) [periplasm]
   Genes: WP_047184735.1 or WP_060669229.1

66. Phosphatidylglycerol transport via ABC system (n-C16:1, periplasm) (PG161abcpp)
   ATP [cytosol] + H2O [cytosol] + Phosphatidylglycerol (dihexadec-9-enoyl, n-C16:1) [cytosol] -> ADP [cytosol] + H+ [cytosol] + Phosphate [cytosol] + Phosphatidylglycerol (dihexadec-9-enoyl, n-C16:1) [periplasm]
   Genes: WP_047184735.1 or WP_060669229.1

67. Phosphatidylglycerol transport via ABC system (n-C18:0, periplasm) (PG180abcpp)
   ATP [cytosol] + H2O [cytosol] + Phosphatidylglycerol (dioctadecanoyl, n-C18:0) [cytosol] -> ADP [cytosol] + H+ [cytosol] + Phosphate [cytosol] + Phosphatidylglycerol (dioctadecanoyl, n-C18:0) [periplasm]
   Genes: WP_047184735.1 or WP_060669229.1

68. Phosphatidylglycerol transport via ABC system (n-C18:1, periplasm) (PG181abcpp)
   ATP [cytosol] + H2O [cytosol] + Phosphatidylglycerol (dioctadec-11-enoyl, n-C18:1) [cytosol] -> ADP [cytosol] + H+ [cytosol] + Phosphate [cytosol] + Phosphatidylglycerol (dioctadec-11-enoyl, n-C18:1) [periplasm]
   Genes: WP_047184735.1 or WP_060669229.1

69. Phosphatidylglycerophosphate transport via ABC system (n-C12:0, periplasm) (PGP120abcpp)
   ATP [cytosol] + H2O [cytosol] + Phosphatidylglycerophosphate (didodecanoyl, n-C12:0) [cytosol] -> ADP [cytosol] + H+ [cytosol] + Phosphate [cytosol] + Phosphatidylglycerophosphate (didodecanoyl, n-C12:0) [periplasm]
   Genes: WP_047184735.1 or WP_060669229.1

70. Phosphatidylglycerophosphate transport via ABC system (n-C14:0, periplasm) (PGP140abcpp)
   ATP [cytosol] + H2O [cytosol] + Phosphatidylglycerophosphate (ditetradecanoyl, n-C14:0) [cytosol] -> ADP [cytosol] + H+ [cytosol] + Phosphate [cytosol] + Phosphatidylglycerophosphate (ditetradecanoyl, n-C14:0) [periplasm]
   Genes: WP_047184735.1 or WP_060669229.1

71. Phosphatidylglycerophosphate transport via ABC system (n-C16:0, periplasm) (PGP160abcpp)
   ATP [cytosol] + H2O [cytosol] + Phosphatidylglycerophosphate (dihexadecanoyl, n-C16:0) [cytosol] -> ADP [cytosol] + H+ [cytosol] + Phosphate [cytosol] + Phosphatidylglycerophosphate (dihexadecanoyl, n-C16:0) [periplasm]
   Genes: WP_047184735.1 or WP_060669229.1

72. Phosphatidylglycerophosphate transport via ABC system (n-C16:1, periplasm) (PGP161abcpp)
   ATP [cytosol] + H2O [cytosol] + Phosphatidylglycerophosphate (dihexadec-9-enoyl, n-C16:1) [cytosol] -> ADP [cytosol] + H+ [cytosol] + Phosphate [cytosol] + Phosphatidylglycerophosphate (dihexadec-9-enoyl, n-C16:1) [periplasm]
   Genes: WP_047184735.1 or WP_060669229.1

73. Phosphatidylglycerophosphate transport via ABC system (n-C18:0, periplasm) (PGP180abcpp)
   ATP [cytosol] + H2O [cytosol] + Phosphatidylglycerophosphate (dioctadecanoyl, n-C18:0) [cytosol] -> ADP [cytosol] + H+ [cytosol] + Phosphate [cytosol] + Phosphatidylglycerophosphate (dioctadecanoyl, n-C18:0) [periplasm]
   Genes: WP_047184735.1 or WP_060669229.1

74. Phosphatidylglycerophosphate transport via ABC system (n-C18:1, periplasm) (PGP181abcpp)
   ATP [cytosol] + H2O [cytosol] + Phosphatidylglycerophosphate (dioctadec-11-enoyl, n-C18:1) [cytosol] -> ADP [cytosol] + H+ [cytosol] + Phosphate [cytosol] + Phosphatidylglycerophosphate (dioctadec-11-enoyl, n-C18:1) [periplasm]
   Genes: WP_047184735.1 or WP_060669229.1

75. Protoheme transport via ABC system (periplasm) (PHEMEabcpp), EC 3.6.3.41
   ATP [cytosol] + H2O [cytosol] + Protoheme [cytosol] -> ADP [cytosol] + H+ [cytosol] + Phosphate [cytosol] + Protoheme [periplasm]
   Genes: WP_060667936.1 and WP_060667939.1 and WP_060667940.1

76. Pantothenate sodium symporter (periplasm) (PNTOt4pp)
   Sodium [periplasm] + (R)-Pantothenate [periplasm] -> Sodium [cytosol] + (R)-Pantothenate [cytosol]
   Genes: WP_060668481.1

77. H+/Propionate symporter (periplasm) (PPAt2pp)
   H+ [periplasm] + Propionate (n-C3:0) [periplasm] -> H+ [cytosol] + Propionate (n-C3:0) [cytosol]
   Genes: WP_060667625.1

78. Na+/Propionate symporter (periplasm) (PPAt4pp)
   Sodium [periplasm] + Propionate (n-C3:0) [periplasm] -> Sodium [cytosol] + Propionate (n-C3:0) [cytosol]
   Genes: WP_060667625.1

79. Putrescine transport in via proton symport (PTRCt2pp)
   H+ [periplasm] + Putrescine [periplasm] -> H+ [cytosol] + Putrescine [cytosol]
   Genes: WP_047186239.1

80. Pyruvate reversible transport via proton symport (periplasm) (PYRt2rpp)
   H+ [periplasm] + Pyruvate [periplasm] <-> H+ [cytosol] + Pyruvate [cytosol]
   Genes: WP_060667625.1

81. Pyruvate transport via sodium symport (PYRt4pp)
   Sodium [periplasm] + Pyruvate [periplasm] -> Sodium [cytosol] + Pyruvate [cytosol]
   Genes: WP_060667625.1

82. L-serine reversible transport via proton symport (periplasm) (SERt2rpp)
   H+ [periplasm] + L-Serine [periplasm] <-> H+ [cytosol] + L-Serine [cytosol]

83. L-serine via sodium symport (periplasm) (SERt4pp)
   Sodium [periplasm] + L-Serine [periplasm] -> Sodium [cytosol] + L-Serine [cytosol]
   Genes: WP_060669054.1

84. Shikimate transport in via proton symport (periplasm) (SKMt2pp)
   H+ [periplasm] + Shikimate [periplasm] -> H+ [cytosol] + Shikimate [cytosol]
   Genes: WP_060668416.1

85. Taurine transport via ABC system (periplasm) (TAURabcpp), EC 3.6.3.36
   ATP [cytosol] + H2O [cytosol] + Taurine [periplasm] -> ADP [cytosol] + H+ [cytosol] + Phosphate [cytosol] + Taurine [cytosol]
   Genes: WP_047186616.1 and WP_060667716.1 and WP_060667717.1

86. L-threonine  via sodium symport (periplasm) (THRt4pp)
   Sodium [periplasm] + L-Threonine [periplasm] -> Sodium [cytosol] + L-Threonine [cytosol]
   Genes: WP_060669054.1

87. UHBZ1t LPAREN pp RPAREN (UHBZ1t_pp)
   H+ [periplasm] + 4-Hydroxybenzoate [periplasm] <-> 4-Hydroxybenzoate [cytosol] + H+ [cytosol]

88. L-cysteine export via ABC system (cytoplasm to periplasm) (CYSabc2pp), EC 3.6.3.21
   ATP [cytosol] + L-Cysteine [cytosol] + H2O [cytosol] -> ADP [cytosol] + H+ [cytosol] + Phosphate [cytosol] + L-Cysteine [periplasm]
   Genes: WP_060667450.1 and WP_060667451.1

89. L-cysteine uptake via ABC system (periplasm) (CYSabcpp), EC 3.6.3.21
   ATP [cytosol] + H2O [cytosol] + L-Cysteine [periplasm] -> ADP [cytosol] + L-Cysteine [cytosol] + H+ [cytosol] + Phosphate [cytosol]
   Genes: WP_047183927.1 and WP_060668435.1 and WP_060668436.1

90. Glutathione export via ABC system (cytoplasm to periplasm) (GTHRDabc2pp)
   ATP [cytosol] + Reduced glutathione [cytosol] + H2O [cytosol] -> ADP [cytosol] + H+ [cytosol] + Phosphate [cytosol] + Reduced glutathione [periplasm]
   Genes: WP_060667450.1 and WP_060667451.1

91. Reduced glutathione via ABC system (periplasm) (GTHRDabcpp)
   ATP [cytosol] + H2O [cytosol] + Reduced glutathione [periplasm] -> ADP [cytosol] + Reduced glutathione [cytosol] + H+ [cytosol] + Phosphate [cytosol]
   Genes: (WP_047184103.1 and WP_047184105.1 and WP_047184813.1 and WP_060667991.1) or (WP_047184103.1 and WP_047184105.1 and WP_060667826.1 and WP_060667991.1)

Genes: WP_060667625.1, WP_047184142.1, WP_060668009.1, WP_083452471.1, WP_060667867.1, WP_047184103.1, WP_047184105.1, WP_047185421.1, WP_060667990.1, WP_060667991.1, WP_047184915.1, WP_060667823.1, WP_060667885.1, WP_060668473.1, WP_060669306.1, WP_060668092.1, WP_060667450.1, WP_060667451.1, WP_047183927.1, WP_060668435.1, WP_060668436.1, WP_060667784.1, WP_060668186.1, WP_047184270.1, WP_060667884.1, WP_047184813.1, WP_060667826.1, WP_060667763.1, WP_047186616.1, WP_060667716.1, WP_060667717.1, WP_047184735.1, WP_060669229.1, WP_060667936.1, WP_060667939.1, WP_060667940.1, WP_060668481.1, WP_047186239.1, WP_060669054.1, WP_060668416.1